Fatty acid synthesis in an organism or community that the file does not name
Subsystem of Clostridium_sp_L2_50_kbase_refined (hzauzqy/Exogenous-Nutrients), a genome-scale metabolic model of an organism or community that the file does not name. It holds 59 reactions and 12 genes.

1. 10-methyl-3-oxo-undecanoyl-ACPNADP+ oxidoreductase
   10-methyl-3-oxo-undecanoyl-ACP + H+ + NADPH <=> 10-methyl-3-hydroxy-undecanoyl-ACP + NADP+  (cytosol)
   Genes: Clostridium_sp._L2-50.fna_assembly.RAST.CDS.679

2. 10-methyl-3-oxo-dodecanoyl-ACPNADP+ oxidoreductase
   10-methyl-3-oxo-dodecanoyl-ACP + H+ + NADPH <=> 10-methyl-3-hydroxy-dodecanoyl-ACP + NADP+  (cytosol)
   Genes: Clostridium_sp._L2-50.fna_assembly.RAST.CDS.679

3. 11-methyl-3-oxo-dodecanoyl-ACPNADP+ oxidoreductase
   11-methyl-3-oxo-dodecanoyl-ACP + H+ + NADPH <=> 11-methyl-3-hydroxy-dodecanoyl-ACP + NADP+  (cytosol)
   Genes: Clostridium_sp._L2-50.fna_assembly.RAST.CDS.679

4. 12-methyl-3-oxo-tridecanoyl-ACPNADP+ oxidoreductase
   12-methyl-3-oxo-tridecanoyl-ACP + H+ + NADPH <=> 12-methyl-3-hydroxy-tridecanoyl-ACP + NADP+  (cytosol)
   Genes: Clostridium_sp._L2-50.fna_assembly.RAST.CDS.679

5. 12-methyl-3-oxo-tetra-decanoyl-ACPNADP+ oxidoreductase
   12-methyl-3-oxo-tetra-decanoyl-ACP + H+ + NADPH <=> 12-methyl-3-hydroxy-tetra-decanoyl-ACP + NADP+  (cytosol)
   Genes: Clostridium_sp._L2-50.fna_assembly.RAST.CDS.679

6. 13-methyl-3-oxo-tetra-decanoyl-ACPNADP+ oxidoreductase
   13-methyl-3-oxo-tetra-decanoyl-ACP + H+ + NADPH <=> 13-methyl-3-hydroxy-tetra-decanoyl-ACP + NADP+  (cytosol)
   Genes: Clostridium_sp._L2-50.fna_assembly.RAST.CDS.679

7. 14-methyl-3-oxo-pentadecanoyl-ACPNADP+ oxidoreductase
   14-methyl-3-oxo-pentadecanoyl-ACP + H+ + NADPH <=> 14-methyl-3-hydroxy-pentadecanoyl-ACP + NADP+  (cytosol)
   Genes: Clostridium_sp._L2-50.fna_assembly.RAST.CDS.679

8. 14-methyl-3-oxo-hexa-decanoyl-ACPNADP+ oxidoreductase
   14-methyl-3-oxo-hexa-decanoyl-ACP + H+ + NADPH <=> 14-methyl-3-hydroxy-hexa-decanoyl-ACP + NADP+  (cytosol)
   Genes: Clostridium_sp._L2-50.fna_assembly.RAST.CDS.679

9. 15-methyl-3-oxo-hexa-decanoyl-ACPNADP+ oxidoreductase
   15-methyl-3-oxo-hexa-decanoyl-ACP + H+ + NADPH <=> 15-methyl-3-hydroxy-hexa-decanoyl-ACP + NADP+  (cytosol)
   Genes: Clostridium_sp._L2-50.fna_assembly.RAST.CDS.679

10. 4-methyl-3-oxo-pentanoyl-ACPNADP+ oxidoreductase
   4-methyl-3-oxo-pentanoyl-ACP + H+ + NADPH <=> 4-methyl-3-hydroxy-pentanoyl-ACP + NADP+  (cytosol)
   Genes: Clostridium_sp._L2-50.fna_assembly.RAST.CDS.679

11. 4-methyl-3-oxo-hexanoyl-ACPNADP+ oxidoreductase
   4-methyl-3-oxo-hexanoyl-ACP + H+ + NADPH <=> 4-methyl-3-hydroxy-hexanoyl-ACP + NADP+  (cytosol)
   Genes: Clostridium_sp._L2-50.fna_assembly.RAST.CDS.679

12. 5-methyl-3-oxo-hexanoyl-ACPNADP+ oxidoreductase
   5-methyl-3-oxo-hexanoyl-ACP + H+ + NADPH <=> 5-methyl-3-hydroxy-hexanoyl-ACP + NADP+  (cytosol)
   Genes: Clostridium_sp._L2-50.fna_assembly.RAST.CDS.679

13. 6-methyl-3-oxo-heptanoyl-ACPNADP+ oxidoreductase
   6-methyl-3-oxo-heptanoyl-ACP + H+ + NADPH <=> 6-methyl-3-hydroxy-heptanoyl-ACP + NADP+  (cytosol)
   Genes: Clostridium_sp._L2-50.fna_assembly.RAST.CDS.679

14. 6-methyl-3-oxo-octanoyl-ACPNADP+ oxidoreductase
   6-methyl-3-oxo-octanoyl-ACP + H+ + NADPH <=> 6-methyl-3-hydroxy-octanoyl-ACP + NADP+  (cytosol)
   Genes: Clostridium_sp._L2-50.fna_assembly.RAST.CDS.679

15. 7-methyl-3-oxo-octanoyl-ACPNADP+ oxidoreductase
   7-methyl-3-oxo-octanoyl-ACP + H+ + NADPH <=> 7-methyl-3-hydroxy-octanoyl-ACP + NADP+  (cytosol)
   Genes: Clostridium_sp._L2-50.fna_assembly.RAST.CDS.679

16. 8-methyl-3-oxo-decanoyl-ACPNADP+ oxidoreductase
   8-methyl-3-oxo-decanoyl-ACP + H+ + NADPH <=> 8-methyl-3-hydroxy-decanoyl-ACP + NADP+  (cytosol)
   Genes: Clostridium_sp._L2-50.fna_assembly.RAST.CDS.679

17. 8-methyl-3-oxo-nonanoyl-ACPNADP+ oxidoreductase
   8-methyl-3-oxo-nonanoyl-ACP + H+ + NADPH <=> 8-methyl-3-hydroxy-nonanoyl-ACP + NADP+  (cytosol)
   Genes: Clostridium_sp._L2-50.fna_assembly.RAST.CDS.679

18. 9-methyl-3-oxo-decanoyl-ACPNADP+ oxidoreductase
   9-methyl-3-oxo-decanoyl-ACP + H+ + NADPH <=> 9-methyl-3-hydroxy-decanoyl-ACP + NADP+  (cytosol)
   Genes: Clostridium_sp._L2-50.fna_assembly.RAST.CDS.679

19. enoyl-[acyl-carrier-protein] reductase (NADH) (n-C10:0), EC 2.3.1.-
   H+ + NADH + trans-Dec-2-enoyl-[acyl-carrier protein] => Decanoyl-ACP (n-C10:0ACP) + NAD+  (cytosol)
   Genes: Clostridium_sp._L2-50.fna_assembly.RAST.CDS.484

20. 3-oxoacyl-[acyl-carrier-protein] synthase (n-C12:0), EC 2.3.1.86
   Decanoyl-ACP (n-C10:0ACP) + H+ + Malonyl-[acyl-carrier protein] => 3-Oxododecanoyl-[acyl-carrier protein] + acyl carrier protein + CO2  (cytosol)
   Genes: Clostridium_sp._L2-50.fna_assembly.RAST.CDS.1145 or Clostridium_sp._L2-50.fna_assembly.RAST.CDS.772

21. 3-oxoacyl-[acyl-carrier-protein] reductase (n-C12:0), EC 1.1.1.100, 2.3.1.-, 2.3.1.85
   3-Oxododecanoyl-[acyl-carrier protein] + H+ + NADPH <=> (R)-3-Hydroxydodecanoyl-[acyl-carrier protein] + NADP+  (cytosol)
   Genes: Clostridium_sp._L2-50.fna_assembly.RAST.CDS.606 or Clostridium_sp._L2-50.fna_assembly.RAST.CDS.679

22. acyl-[acyl-carrier-protein] synthetase  (n-C14:1), EC 6.2.1.20
   acyl carrier protein + ATP + tetradecenoate (n-C14:1) => AMP + Diphosphate + cis-tetradec-7-enoyl-[acyl-carrier protein] (n-C14:1)  (cytosol)
   Genes: Clostridium_sp._L2-50.fna_assembly.RAST.CDS.604 or Clostridium_sp._L2-50.fna_assembly.RAST.CDS.148

23. acyl-[acyl-carrier-protein] synthetase  (n-C16:1)
   acyl carrier protein + ATP + Hexadecenoate (n-C16:1) => AMP + cis-hexadec-9-enoyl-[acyl-carrier protein] (n-C16:1) + Diphosphate  (cytosol)
   Genes: Clostridium_sp._L2-50.fna_assembly.RAST.CDS.604 or Clostridium_sp._L2-50.fna_assembly.RAST.CDS.148

24. acyl-[acyl-carrier-protein] synthetase  (n-C12:0), EC 6.2.1.
   acyl carrier protein + ATP + laurate => AMP + Dodecanoyl-ACP (n-C12:0ACP) + Diphosphate  (cytosol)
   Genes: Clostridium_sp._L2-50.fna_assembly.RAST.CDS.604 or Clostridium_sp._L2-50.fna_assembly.RAST.CDS.148

25. 3-oxoacyl-[acyl-carrier-protein] synthase (n-C14:0), EC 2.3.1.86
   Dodecanoyl-ACP (n-C12:0ACP) + H+ + Malonyl-[acyl-carrier protein] => 3-Oxotetradecanoyl-[acyl-carrier protein] + acyl carrier protein + CO2  (cytosol)
   Genes: Clostridium_sp._L2-50.fna_assembly.RAST.CDS.772 or Clostridium_sp._L2-50.fna_assembly.RAST.CDS.1145

26. 3-oxoacyl-[acyl-carrier-protein] reductase (n-C14:0), EC 1.1.1.100, 2.3.1.-, 2.3.1.85
   3-Oxotetradecanoyl-[acyl-carrier protein] + H+ + NADPH <=> (R)-3-Hydroxytetradecanoyl-[acyl-carrier protein] + NADP+  (cytosol)
   Genes: Clostridium_sp._L2-50.fna_assembly.RAST.CDS.606 or Clostridium_sp._L2-50.fna_assembly.RAST.CDS.679

27. acyl-[acyl-carrier-protein] synthetase  (n-C10:0), EC 6.2.1.20
   acyl carrier protein + ATP + Decanoate (n-C10:0) => AMP + Decanoyl-ACP (n-C10:0ACP) + Diphosphate  (cytosol)
   Genes: Clostridium_sp._L2-50.fna_assembly.RAST.CDS.148 or Clostridium_sp._L2-50.fna_assembly.RAST.CDS.604

28. enoyl-[acyl-carrier-protein] reductase (NADH) (n-C12:0), EC 2.3.1.-
   H+ + NADH + trans-Dodec-2-enoyl-[acyl-carrier protein] => Dodecanoyl-ACP (n-C12:0ACP) + NAD+  (cytosol)
   Genes: Clostridium_sp._L2-50.fna_assembly.RAST.CDS.484

29. enoyl-[acyl-carrier-protein] reductase (NADH) (n-C14:0), EC 2.3.1.-
   H+ + NADH + trans-Tetradec-2-enoyl-[acyl-carrier protein] => Myristoyl-ACP (n-C14:0ACP) + NAD+  (cytosol)
   Genes: Clostridium_sp._L2-50.fna_assembly.RAST.CDS.484

30. 3-oxoacyl-[acyl-carrier-protein] synthase (n-C16:0), EC 2.3.1.86
   H+ + Malonyl-[acyl-carrier protein] + Myristoyl-ACP (n-C14:0ACP) => 3-Oxohexadecanoyl-[acyl-carrier protein] + acyl carrier protein + CO2  (cytosol)
   Genes: Clostridium_sp._L2-50.fna_assembly.RAST.CDS.1145 or Clostridium_sp._L2-50.fna_assembly.RAST.CDS.772

31. 3-oxoacyl-[acyl-carrier-protein] reductase (n-C16:0), EC 1.1.1.100, 2.3.1.-, 2.3.1.85
   3-Oxohexadecanoyl-[acyl-carrier protein] + H+ + NADPH <=> R-3-hydroxypalmitoyl-[acyl-carrier protein] + NADP+  (cytosol)
   Genes: Clostridium_sp._L2-50.fna_assembly.RAST.CDS.606 or Clostridium_sp._L2-50.fna_assembly.RAST.CDS.679

32. enoyl-[acyl-carrier-protein] reductase (NADH) (n-C16:0), EC 1.3.1.9
   H+ + NADH + trans-Hexadec-2-enoyl-[acyl-carrier protein] => NAD+ + Palmitoyl-ACP (n-C16:0ACP)  (cytosol)
   Genes: Clostridium_sp._L2-50.fna_assembly.RAST.CDS.484

33. 3-oxoacyl-[acyl-carrier-protein] synthase (n-C18:0), EC 2.3.1.41
   H+ + Malonyl-[acyl-carrier protein] + Palmitoyl-ACP (n-C16:0ACP) => 3-Oxooctadecanoyl-[acyl-carrier protein] + acyl carrier protein + CO2  (cytosol)
   Genes: Clostridium_sp._L2-50.fna_assembly.RAST.CDS.772 or Clostridium_sp._L2-50.fna_assembly.RAST.CDS.1145

34. 3-oxoacyl-[acyl-carrier-protein] reductase (n-C18:0), EC 1.1.1.100
   3-Oxooctadecanoyl-[acyl-carrier protein] + H+ + NADPH <=> (R)-3-Hydroxyoctadecanoyl-[acyl-carrier protein] + NADP+  (cytosol)
   Genes: Clostridium_sp._L2-50.fna_assembly.RAST.CDS.606 or Clostridium_sp._L2-50.fna_assembly.RAST.CDS.679

35. enoyl-[acyl-carrier-protein] reductase (NADH) (n-C4:0), EC 2.3.1.-
   But-2-enoyl-[acyl-carrier protein] + H+ + NADH => Butyryl-ACP (n-C4:0ACP) + NAD+  (cytosol)
   Genes: Clostridium_sp._L2-50.fna_assembly.RAST.CDS.484

36. 3-oxoacyl-[acyl-carrier-protein] synthase (n-C6:0), EC 2.3.1.86
   Butyryl-ACP (n-C4:0ACP) + H+ + Malonyl-[acyl-carrier protein] => 3-Oxohexanoyl-[acyl-carrier protein] + acyl carrier protein + CO2  (cytosol)
   Genes: Clostridium_sp._L2-50.fna_assembly.RAST.CDS.1145 or Clostridium_sp._L2-50.fna_assembly.RAST.CDS.772

37. 3-oxoacyl-[acyl-carrier-protein] reductase (n-C6:0), EC 1.1.1.100, 2.3.1.-, 2.3.1.85
   3-Oxohexanoyl-[acyl-carrier protein] + H+ + NADPH <=> (R)-3-Hydroxyhexanoyl-[acyl-carrier protein] + NADP+  (cytosol)
   Genes: Clostridium_sp._L2-50.fna_assembly.RAST.CDS.606 or Clostridium_sp._L2-50.fna_assembly.RAST.CDS.679

38. enoyl-[acyl-carrier-protein] reductase (NADH) (n-C6:0), EC 2.3.1.-
   H+ + NADH + trans-Hex-2-enoyl-[acyl-carrier protein] => Hexanoyl-ACP (n-C6:0ACP) + NAD+  (cytosol)
   Genes: Clostridium_sp._L2-50.fna_assembly.RAST.CDS.484

39. 3-oxoacyl-[acyl-carrier-protein] synthase (n-C8:0), EC 2.3.1.86
   H+ + Hexanoyl-ACP (n-C6:0ACP) + Malonyl-[acyl-carrier protein] => 3-Oxooctanoyl-[acyl-carrier protein] + acyl carrier protein + CO2  (cytosol)
   Genes: Clostridium_sp._L2-50.fna_assembly.RAST.CDS.1145 or Clostridium_sp._L2-50.fna_assembly.RAST.CDS.772

40. 3-oxoacyl-[acyl-carrier-protein] reductase (n-C8:0), EC 1.1.1.100, 2.3.1.-, 2.3.1.85
   3-Oxooctanoyl-[acyl-carrier protein] + H+ + NADPH <=> (R)-3-Hydroxyoctanoyl-[acyl-carrier protein] + NADP+  (cytosol)
   Genes: Clostridium_sp._L2-50.fna_assembly.RAST.CDS.606 or Clostridium_sp._L2-50.fna_assembly.RAST.CDS.679

41. enoyl-[acyl-carrier-protein] reductase (NADH) (n-C8:0), EC 2.3.1.-
   H+ + NADH + trans-Oct-2-enoyl-[acyl-carrier protein] => NAD+ + Octanoyl-ACP (n-C8:0ACP)  (cytosol)
   Genes: Clostridium_sp._L2-50.fna_assembly.RAST.CDS.484

42. 3-oxoacyl-[acyl-carrier-protein] synthase (n-C10:0), EC 2.3.1.86
   H+ + Malonyl-[acyl-carrier protein] + Octanoyl-ACP (n-C8:0ACP) => 3-Oxodecanoyl-[acyl-carrier protein] + acyl carrier protein + CO2  (cytosol)
   Genes: Clostridium_sp._L2-50.fna_assembly.RAST.CDS.1145 or Clostridium_sp._L2-50.fna_assembly.RAST.CDS.772

43. 3-oxoacyl-[acyl-carrier-protein] reductase (n-C10:0), EC 1.1.1.100, 2.3.1.-, 2.3.1.85
   3-Oxodecanoyl-[acyl-carrier protein] + H+ + NADPH <=> (R)-3-Hydroxydecanoyl-[acyl-carrier protein] + NADP+  (cytosol)
   Genes: Clostridium_sp._L2-50.fna_assembly.RAST.CDS.606 or Clostridium_sp._L2-50.fna_assembly.RAST.CDS.679

44. 3-hydroxyacyl-CoA ((R)-3-hydroxybutanoyl-CoA)
   (R)-3-hydroxybutanoyl-CoA(4-) <=> crotonoyl-CoA(4-) + H2O  (cytosol)
   Genes: Clostridium_sp._L2-50.fna_assembly.RAST.CDS.1792

45. 3-hydroxyacyl-CoA dehydratase (3-hydroxybutanoyl-CoA), EC 4.2.1.150, 4.2.1.17, 4.2.1.55
   (S)-3-hydroxybutanoyl-CoA(4-) <=> crotonoyl-CoA(4-) + H2O  (cytosol)

46. Fatty-Acid- Coenzyme A Ligase (Tetradecanoate)
   ATP + CoA + tetradecanoate (n-C14:0) => AMP + Diphosphate + Tetradecanoyl-CoA (n-C14:0CoA)  (cytosol)
   Genes: Clostridium_sp._L2-50.fna_assembly.RAST.CDS.1248 or Clostridium_sp._L2-50.fna_assembly.RAST.CDS.1650 or Clostridium_sp._L2-50.fna_assembly.RAST.CDS.883 or Clostridium_sp._L2-50.fna_assembly.RAST.CDS.147

47. C160 Fatty Acid Activation
   ATP + CoA + Hexadecanoate (n-C16:0) => AMP + Palmitoyl-CoA (n-C16:0CoA) + Diphosphate  (cytosol)
   Genes: Clostridium_sp._L2-50.fna_assembly.RAST.CDS.147 or Clostridium_sp._L2-50.fna_assembly.RAST.CDS.883 or Clostridium_sp._L2-50.fna_assembly.RAST.CDS.1650 or Clostridium_sp._L2-50.fna_assembly.RAST.CDS.1248

48. Fatty-Acid- Coenzyme A Ligase (Hexadecenoate)
   ATP + CoA + Hexadecenoate (n-C16:1) <=> AMP + Hexadecenoyl-CoA (n-C16:1CoA) + Diphosphate  (cytosol)
   Genes: Clostridium_sp._L2-50.fna_assembly.RAST.CDS.883 or Clostridium_sp._L2-50.fna_assembly.RAST.CDS.147 or Clostridium_sp._L2-50.fna_assembly.RAST.CDS.1248 or Clostridium_sp._L2-50.fna_assembly.RAST.CDS.1650

49. C180 Fatty Acid Activation
   ATP + CoA + octadecanoate (n-C18:0) => AMP + Diphosphate + Stearoyl-CoA (n-C18:0CoA)  (cytosol)
   Genes: Clostridium_sp._L2-50.fna_assembly.RAST.CDS.883 or Clostridium_sp._L2-50.fna_assembly.RAST.CDS.147 or Clostridium_sp._L2-50.fna_assembly.RAST.CDS.1248 or Clostridium_sp._L2-50.fna_assembly.RAST.CDS.1650

50. C181 Fatty Acid Activation
   ATP + CoA + octadecenoate (n-C18:1) => AMP + Octadecenoyl-CoA (n-C18:1CoA) + Diphosphate  (cytosol)
   Genes: Clostridium_sp._L2-50.fna_assembly.RAST.CDS.1650 or Clostridium_sp._L2-50.fna_assembly.RAST.CDS.1248 or Clostridium_sp._L2-50.fna_assembly.RAST.CDS.147 or Clostridium_sp._L2-50.fna_assembly.RAST.CDS.883

51. fatty-acid--CoA ligase (ANTEISO15)
   ATP + CoA + Fatty acid (Anteiso-C15:0) <=> fa4coa,Anteiso-C15:0 CoA Anteisopentadecanoyl-CoA + AMP + Diphosphate  (cytosol)
   Genes: Clostridium_sp._L2-50.fna_assembly.RAST.CDS.883 or Clostridium_sp._L2-50.fna_assembly.RAST.CDS.147 or Clostridium_sp._L2-50.fna_assembly.RAST.CDS.1248 or Clostridium_sp._L2-50.fna_assembly.RAST.CDS.1650

52. fatty-acid--CoA ligase (ANTEISO17)
   ATP + CoA + Fatty acid (Anteiso-C17:0) <=> fa12coa,Anteiso-C17:0 CoA Anteisoheptadecanoyl-CoA + AMP + Diphosphate  (cytosol)
   Genes: Clostridium_sp._L2-50.fna_assembly.RAST.CDS.883 or Clostridium_sp._L2-50.fna_assembly.RAST.CDS.147 or Clostridium_sp._L2-50.fna_assembly.RAST.CDS.1248 or Clostridium_sp._L2-50.fna_assembly.RAST.CDS.1650

53. fatty-acid--CoA ligase (ISO14)
   ATP + CoA + Fatty acid (Iso-C14:0) <=> AMP + fa1coa,Iso-C14:0 CoA Isotetradecanoyl-CoA + Diphosphate  (cytosol)
   Genes: Clostridium_sp._L2-50.fna_assembly.RAST.CDS.147 or Clostridium_sp._L2-50.fna_assembly.RAST.CDS.883 or Clostridium_sp._L2-50.fna_assembly.RAST.CDS.1650 or Clostridium_sp._L2-50.fna_assembly.RAST.CDS.1248

54. fatty-acid--CoA ligase (ISO15)
   ATP + CoA + Fatty acid (Iso-C15:0) <=> AMP + fa3coa,Iso-C15:0 CoA Isopentadecanoyl-CoA + Diphosphate  (cytosol)
   Genes: Clostridium_sp._L2-50.fna_assembly.RAST.CDS.1248 or Clostridium_sp._L2-50.fna_assembly.RAST.CDS.1650 or Clostridium_sp._L2-50.fna_assembly.RAST.CDS.883 or Clostridium_sp._L2-50.fna_assembly.RAST.CDS.147

55. fatty-acid--CoA ligase (ISO16)
   ATP + CoA + Fatty acid (iso-C16:0) <=> AMP + fa6coa,Iso-C16:0 CoA Isohexadecanoyl-CoA + Diphosphate  (cytosol)
   Genes: Clostridium_sp._L2-50.fna_assembly.RAST.CDS.1650 or Clostridium_sp._L2-50.fna_assembly.RAST.CDS.1248 or Clostridium_sp._L2-50.fna_assembly.RAST.CDS.147 or Clostridium_sp._L2-50.fna_assembly.RAST.CDS.883

56. fatty-acid--CoA ligase (ISO17)
   ATP + CoA + Fatty acid (Iso-C17:0) <=> AMP + fa11coa, Iso-C17:0 CoA Isoheptadecanoyl-CoA + Diphosphate  (cytosol)
   Genes: Clostridium_sp._L2-50.fna_assembly.RAST.CDS.1650 or Clostridium_sp._L2-50.fna_assembly.RAST.CDS.1248 or Clostridium_sp._L2-50.fna_assembly.RAST.CDS.147 or Clostridium_sp._L2-50.fna_assembly.RAST.CDS.883

57. 3-hydroxyacyl-CoA dehydrogenase (acetoacetyl-CoA), EC 1.1.1.35
   Acetoacetyl-CoA + H+ + NADH <=> (S)-3-hydroxybutanoyl-CoA(4-) + NAD+  (cytosol)

58. beta-ketoacyl-ACP synthase, EC 2.3.1.-, 2.3.1.179, 2.3.1.180
   Acetyl-ACP + H+ + Malonyl-[acyl-carrier protein] => acyl carrier protein + Acetoacetyl-ACP + CO2  (cytosol)
   Genes: Clostridium_sp._L2-50.fna_assembly.RAST.CDS.772 or Clostridium_sp._L2-50.fna_assembly.RAST.CDS.1145

59. 3-oxoacyl-[acyl-carrier-protein] reductase (n-C4:0), EC 1.1.1.100
   Acetoacetyl-ACP + H+ + NADPH <=> (3R)-3-Hydroxyacyl-[acyl-carrier protein] + NADP+  (cytosol)
   Genes: Clostridium_sp._L2-50.fna_assembly.RAST.CDS.606 or Clostridium_sp._L2-50.fna_assembly.RAST.CDS.679

Genes: Clostridium_sp._L2-50.fna_assembly.RAST.CDS.606, Clostridium_sp._L2-50.fna_assembly.RAST.CDS.679, Clostridium_sp._L2-50.fna_assembly.RAST.CDS.1145, Clostridium_sp._L2-50.fna_assembly.RAST.CDS.772, Clostridium_sp._L2-50.fna_assembly.RAST.CDS.604, Clostridium_sp._L2-50.fna_assembly.RAST.CDS.148, Clostridium_sp._L2-50.fna_assembly.RAST.CDS.484, Clostridium_sp._L2-50.fna_assembly.RAST.CDS.1792, Clostridium_sp._L2-50.fna_assembly.RAST.CDS.1248, Clostridium_sp._L2-50.fna_assembly.RAST.CDS.1650, Clostridium_sp._L2-50.fna_assembly.RAST.CDS.883, Clostridium_sp._L2-50.fna_assembly.RAST.CDS.147